One subsystem of Path2Models BMID000000140646, a genome-scale metabolic model of Erwinia amylovora (strain ATCC 49946 / CCPPB 0273 / Ea273 / 27-3): 12 reactions and 20 genes.
The model assigns no subsystems; reactions are grouped by the KEGG pathway of their KEGG reaction, so a group may be only a fragment of its pathway. Arrows are two-way because the pipeline did not curate directions.

reaction | equation | compartment | EC | gene rule | PMID
ATP:FMN adenylyltransferase | H(+) + ATP + flavin mononucleotide <=> diphosphate(3-) + FAD | intracellular | 2.7.7.2 | EAM_0654 or MetaCyc_GJAV_691_MONOMER | -
GTP 7,8-8,9-dihydrolase (diphosphate-forming) | 3 H2O + GTP <=> 2 H(+) + diphosphate(3-) + formate + 2,5-diamino-4-hydroxy-6-(5-phosphonatoribosylamino)pyrimidine(3-) | intracellular | 3.5.4.25 | EAM_1865 or MetaCyc_GJAV_1928_MONOMER | -
2,5-Diamino-6-hydroxy-4-(5-phosphoribosylamino)-pyrimidine 2-aminohydrolase | H(+) + H2O + 2,5-diamino-4-hydroxy-6-(5-phosphonatoribosylamino)pyrimidine(3-) <=> NH4(+) + 5-amino-6-(5-phospho-D-ribosylamino)uracil | intracellular | 3.5.4.26 | EAM_0968 or MetaCyc_GJAV_1012_MONOMER | -
5-amino-6-(5-phosphoribitylamino)uracil:NADP+ 1'-oxidoreductase | H(+) + 5-amino-6-(5-phospho-D-ribosylamino)uracil + NADPH <=> 5-amino-6-(5-phospho-D-ribitylamino)uracil + NADP(+) | intracellular | 1.1.1.193 | EAM_0968 or MetaCyc_GJAV_1012_MONOMER | -
R07280 | 5-amino-6-(D-ribitylamino)uracil + phosphate <=> 5-amino-6-(5-phospho-D-ribitylamino)uracil + H2O | intracellular | 3.1.3.- | - | -
FMNH2:NADP+ oxidoreductase | 2 H(+) + flavin mononucleotide + NADPH <=> FMNH2 + NADP(+) | intracellular | 1.5.1.-, 1.5.1.29, 1.5.1.38, 1.5.1.39 | EAM_1365 or EAM_0211 or MetaCyc_GJAV_227_MONOMER or MetaCyc_GJAV_1421_MONOMER or MetaCyc_GJAV_2106_MONOMER | -
FMNH2:NAD+ oxidoreductase | 2 H(+) + NADH(2-) + flavin mononucleotide <=> FMNH2 + NAD(+) | intracellular | 1.5.1.-, 1.5.1.29, 1.5.1.39, 1.5.1.41, 1.5.1.42 | EAM_0211 or EAM_1365 or MetaCyc_GJAV_383_MONOMER or MetaCyc_GJAV_1600_MONOMER or MetaCyc_GJAV_2202_MONOMER | -
D-ribulose 5-phosphate formate-lyase (L-3,4-dihydroxybutan-2-one 4-phosphate-forming) | H(+) + 1-deoxy-L-glycero-tetrulose 4-phosphate + formate <=> D-ribulose 5-phosphate(2-) | intracellular | 4.1.99.12 | EAM_2992 or MetaCyc_GJAV_3082_MONOMER | -
ATP:riboflavin 5'-phosphotransferase | H(+) + flavin mononucleotide + ADP <=> riboflavin + ATP | intracellular | 2.7.1.26 | EAM_0654 or MetaCyc_GJAV_691_MONOMER | -
6,7-Dimethyl-8-(1-D-ribityl)lumazine:6,7-dimethyl-8-(1-D-ribityl)lumazine 2,3-butanediyltransferase | H(+) + riboflavin + 5-amino-6-(D-ribitylamino)uracil <=> H(+) + 2 6,7-dimethyl-8-(1-D-ribityl)lumazine | intracellular | 2.5.1.9 | EAM_1659 or MetaCyc_GJAV_1722_MONOMER | -
5-amino-6-(D-ribitylamino)uracil butanedionetransferase | H(+) + 6,7-dimethyl-8-(1-D-ribityl)lumazine + 2 H2O + phosphate <=> H(+) + 1-deoxy-L-glycero-tetrulose 4-phosphate + 5-amino-6-(D-ribitylamino)uracil | intracellular | 2.5.1.78, 2.5.1.9 | EAM_0969 or MetaCyc_GJAV_1013_MONOMER | -
CTP:riboflavin 5'-phosphotransferase | H(+) + CDP + flavin mononucleotide <=> riboflavin + CTP(3-) | intracellular | 2.7.1.161 | EAM_0654 | -

Genes: EAM_2992, MetaCyc_GJAV_3082_MONOMER, EAM_0654, MetaCyc_GJAV_691_MONOMER, EAM_1865, MetaCyc_GJAV_1928_MONOMER, EAM_0968, MetaCyc_GJAV_1012_MONOMER, EAM_0969, MetaCyc_GJAV_1013_MONOMER, EAM_1659, MetaCyc_GJAV_1722_MONOMER, EAM_1365, EAM_0211, MetaCyc_GJAV_227_MONOMER, MetaCyc_GJAV_1421_MONOMER, MetaCyc_GJAV_2106_MONOMER, MetaCyc_GJAV_383_MONOMER, MetaCyc_GJAV_1600_MONOMER, MetaCyc_GJAV_2202_MONOMER

Subsystem: Riboflavin metabolism